1196191.3 (emmamglass/PATHGENN): Biotin metabolism
Organism: Listeria monocytogenes serotype 1/2a str. 10-1321
3 reactions and 3 genes.
The model file names no subsystems; reactions are grouped by the subsystem or pathway that their identifiers have in BiGG, VMH, KEGG or MetaCyc, so a group may be only a fragment of its pathway.
Gene identifiers with a prefix, such as sgl:SG1466, appear to be sequence matches in KEGG and can belong to other species.

1. 7,8-Diaminononanoate:carbon-dioxide cyclo-ligase (rxn27785_c), EC 6.3.3.3
   ATP + CO2 + 7-8-Diaminononanoate → ADP + Phosphate + 3 H+ + Dethiobiotin  (cytosol)
   Genes: sgl:SG1466

2. Biotin:CoA ligase (AMP-forming) (rxn00792_c), EC 6.2.1.11, 6.3.4.10, 6.3.4.11
   BIOT + ATP → Biotinyl-5-AMP + PPi  (cytosol)
   Genes: lmo:lmo1904 or wci:WS105_0555

3. Biotinyl-5'-AMP:apo-[carboxylase] ligase (AMP-forming) (rxn06864_c), EC 6.3.4.10, 6.3.4.11, 6.3.4.15
   Apo-[carboxylase] + Biotinyl-5-AMP ⇌ AMP + 2 H+ + Holo-[carboxylase]  (cytosol)
   Genes: lmo:lmo1904 or wci:WS105_0555